One subsystem of Path2Models BMID000000142817, a genome-scale metabolic model of Helicobacter pylori Rif2: 1 reaction and 1 gene.
The model assigns no subsystems; reactions are grouped by the KEGG pathway of their KEGG reaction, so a group may be only a fragment of its pathway. Arrows are two-way because the pipeline did not curate directions.

1. (1S,2R)-1-C-(indol-3-yl)glycerol 3-phosphate D-glyceraldehyde-3-phosphate-lyase, EC 4.1.2.8, 4.2.1.20
   indole + D-glyceraldehyde 3-phosphate <-> (1S,2R)-1-C-(indol-3-yl)glycerol 3-phosphate(2-)  (intracellular)
   Genes: C730_06610

Subsystem: Benzoxazinoid biosynthesis